Alanine, aspartate and glutamate metabolism in Lacticaseibacillus rhamnosus
Subsystem of Lactobacillus rhamnosus strain Lrh7 (Tjmoutinho/Lactobacillus), a genome-scale metabolic model of Lacticaseibacillus rhamnosus. It holds 12 reactions and 13 genes.
The model file names no subsystems; reactions are grouped by the subsystem or pathway that their identifiers have in BiGG, VMH, KEGG or MetaCyc, so a group may be only a fragment of its pathway.

reaction | equation | compartment | EC | gene rule | PMID
rxn00509_c: Succinate-semialdehyde:NADP+ oxidoreductase | H2O + NADP + 4-Oxobutanoate → NADPH + Succinate + 2 H+ | cytosol | 1.2.1.16, 1.2.1.79 | 47715_._152_._peg_._1351 | -
rxn00345_c: N-Acetyl-L-aspartate amidohydrolase | H2O + N-Acetyl-L-aspartate ⇌ Acetate + L-Aspartate | cytosol | 3.5.1.15 | 47715_._152_._peg_._1448 | -
rxn00260_c: L-Aspartate:2-oxoglutarate aminotransferase | 2-Oxoglutarate + L-Aspartate ⇌ L-Glutamate + Oxaloacetate | cytosol | 2.6.1.1 | 47715_._152_._peg_._2459 or 47715_._152_._peg_._868 | -
rxn00187_c: L-Glutamate:ammonia ligase (ADP-forming) | ATP + NH3 + L-Glutamate → ADP + Phosphate + L-Glutamine + H+ | cytosol | 6.3.1.2 | 47715_._152_._peg_._1771 | -
rxn00085_c: L-Glutamate:NADP+ oxidoreductase (transaminating) | NADP + 2 L-Glutamate ⇌ NADPH + 2-Oxoglutarate + L-Glutamine + H+ | cytosol | 1.4.1.13 | 47715_._152_._peg_._1131 and 47715_._152_._peg_._1132 | -
rxn00184_c: L-Glutamate:NADP+ oxidoreductase (deaminating) | H2O + NADP + L-Glutamate ⇌ NADPH + NH3 + 2-Oxoglutarate + H+ | cytosol | 1.4.1.3, 1.4.1.4 | 47715_._152_._peg_._1021 | -
rxn01434_c: L-Citrulline:L-aspartate ligase (AMP-forming) | ATP + L-Aspartate + Citrulline ⇌ PPi + AMP + 2 H+ + L-Argininosuccinate | cytosol | 6.3.4.5 | 47715_._152_._peg_._1393 | -
rxn00802_c: 2-(Nomega-L-arginino)succinate arginine-lyase (fumarate-forming) | L-Argininosuccinate ⇌ L-Arginine + Fumarate | cytosol | 4.3.2.1 | 47715_._152_._peg_._1392 | -
rxn00347_c: L-Aspartate ammonia-lyase | L-Aspartate ⇌ NH3 + Fumarate | cytosol | 3.5.1.38, 4.3.1.1 | 47715_._152_._peg_._2762 | -
rxn00508_c: Succinate-semialdehyde:NAD+ oxidoreductase | H2O + NAD + 4-Oxobutanoate → NADH + Succinate + 2 H+ | cytosol | 1.2.1.16, 1.2.1.24 | 47715_._152_._peg_._1351 | -
rxn00113_c: Carbon-dioxide:ammonia ligase (ADP-forming,carbamate-phosphorylating) | H2O + 2 ATP + CO2 + NH3 ⇌ 2 ADP + Phosphate + 3 H+ + Carbamoylphosphate | cytosol | 6.3.4.16, 6.3.4.16- | 47715_._152_._peg_._1116 | -
rxn00342_c: L-Asparagine amidohydrolase | H2O + L-Asparagine → NH3 + L-Aspartate | cytosol | 3.5.1.1, 3.5.1.38 | 47715_._152_._peg_._1321 | -